EMBL GEMs Rhodococcus fascians D188: PHAs Metabolism
Organism: Rhodococcus fascians D188
10 reactions and 2 genes.
The model file names no subsystems; reactions are grouped by the subsystem or pathway that their identifiers have in BiGG, VMH, KEGG or MetaCyc, so a group may be only a fragment of its pathway.

reaction | equation | compartment | EC | gene rule | PMID
3 Hydroxyacyl ACPCoA Transacylase | (R)-3-Hydroxydecanoyl-[acyl-carrier protein] + CoA <-> Acyl carrier protein + (R)-Hydroxydecanoyl-CoA | cytosol | - | WP_008719926.1 | -
3 Hydroxyacyl ACPCoA Transacylase | (R)-3-Hydroxydodecanoyl-[acyl-carrier protein] + CoA <-> Acyl carrier protein + (R)-3-Hydroxydodecanoyl-CoA | cytosol | - | WP_008719926.1 | -
3 Hydroxyacyl ACPCoA Transacylase | (R)-3-Hydroxytetradecanoyl-[acyl-carrier protein] + CoA <-> Acyl carrier protein + (R)-3-hydroxytetradecanoyl-coa | cytosol | - | WP_008719926.1 | -
3 Hydroxyacyl ACPCoA Transacylase | (R)-3-Hydroxyhexanoyl-[acyl-carrier protein] + CoA <-> Acyl carrier protein + (R)-Hydroxyhexanoyl-CoA | cytosol | - | WP_008719926.1 | -
3 Hydroxyacyl ACPCoA Transacylase | (R)-3-Hydroxyoctanoyl-[acyl-carrier protein] + CoA <-> Acyl carrier protein + (R)-Hydroxyoctanoyl-CoA | cytosol | - | WP_008719926.1 | -
3R  3 Hydroxyacyl CoANADP oxidoreductase | 3-Oxooctanoyl-CoA + H+ + NADPH <-> NADP+ + (R)-Hydroxyoctanoyl-CoA | cytosol | 1.1.1.36 | WP_032367143.1 | -
3R  3 Hydroxyacyl CoANADP oxidoreductase | 3-Oxohexanoyl-CoA + H+ + NADPH <-> NADP+ + (R)-Hydroxyhexanoyl-CoA | cytosol | 1.1.1.36 | WP_032367143.1 | -
3R  3 Hydroxyacyl CoANADP oxidoreductase | 3-Oxotetradecanoyl-CoA + H+ + NADPH <-> NADP+ + (R)-3-hydroxytetradecanoyl-coa | cytosol | 1.1.1.36 | WP_032367143.1 | -
R  Hydroxyacyl CoANADP oxidoreductase | 3-Oxododecanoyl-CoA + H+ + NADPH <-> NADP+ + (R)-3-Hydroxydodecanoyl-CoA | cytosol | - | WP_032367143.1 | -
3R  3 Hydroxyacyl CoANADP oxidoreductase | 3-Oxodecanoyl-CoA + H+ + NADPH <-> NADP+ + (R)-Hydroxydecanoyl-CoA | cytosol | 1.1.1.36 | WP_032367143.1 | -